Mus musculus (SchroederLabWSU/ecMMU1868-TPS): Hyaluronan metabolism
Organism: Mus musculus
12 reactions and 7 genes.

reaction | equation | compartment | EC | gene rule | PMID
Beta-glucuronidase, lysosomal | H2O [lysosome] + Hyaluronan [lysosome] + 0.103049 prot_P12265 [cytoplasm] => D-Glucuronate [lysosome] + Hyaluronan Degradation Product 1 [lysosome] | several | - | Gusb | -
Beta-N-acetylhexosaminidase, lysosomal | H2O [lysosome] + Hyaluronan Degradation Product 1 [lysosome] + 6.32164 prot_Q3THQ0 [cytoplasm] + 6.38221 prot_Q3TXR9 [cytoplasm] => N-Acetyl-D-Glucosamine [lysosome] + Hyaluronan Biosynthesis, Precursor 1 [lysosome] | several | - | Hexa and Hexb | -
Beta-glucuronidase, lysosomal | 2 H2O [lysosome] + Hyaluronan Biosynthesis, Precursor 1 [lysosome] + 0.103049 prot_P12265 [cytoplasm] => N-Acetyl-D-Glucosamine [lysosome] + D-Glucuronate [lysosome] | several | - | Gusb | -
Beta-N-acetylhexosaminidase, lysosomal | H2O [lysosome] + Hyaluronan Degradation Product 1 [lysosome] + 6.32164 prot_Q3THQ0 [cytoplasm] => N-Acetyl-D-Glucosamine [lysosome] + Hyaluronan Biosynthesis, Precursor 1 [lysosome] | several | - | Hexa | -
Beta-N-acetylhexosaminidase, lysosomal | H2O [lysosome] + Hyaluronan Degradation Product 1 [lysosome] + 6.38221 prot_Q3TXR9 [cytoplasm] => N-Acetyl-D-Glucosamine [lysosome] + Hyaluronan Biosynthesis, Precursor 1 [lysosome] | several | - | Hexb | -
Beta-glucuronidase, lysosomal | H2O [lysosome] + Hyaluronan [lysosome] + 0.0776778 prot_D3YVY7 [cytoplasm] => D-Glucuronate [lysosome] + Hyaluronan Degradation Product 1 [lysosome] | several | - | Hyal3 | -
Hyaluronan synthase | 0.146641 prot_O08650 [cytoplasm] + Uridine-5'-Diphosphate-N-Acetyl-Alpha-D-Glucosamine [cytoplasm] + Uridine-5'-Diphosphate-Glucuronate [cytoplasm] => 2 H+ [cytoplasm] + Hyaluronan Biosynthesis, Precursor 1 [extracellular] + 2 Uridine Diphosphate [cytoplasm] | several | - | Has3 | -
Hyaluronan synthase | Hyaluronan Biosynthesis, Precursor 1 [extracellular] + 0.146641 prot_O08650 [cytoplasm] + Uridine-5'-Diphosphate-N-Acetyl-Alpha-D-Glucosamine [cytoplasm] + Uridine-5'-Diphosphate-Glucuronate [cytoplasm] => 2 H+ [cytoplasm] + Hyaluronan [extracellular] + 2 Uridine Diphosphate [cytoplasm] | several | - | Has3 | -
Hyaluronan synthase | Hyaluronan Biosynthesis, Precursor 1 [extracellular] + 0.151757 prot_Q05A37 [cytoplasm] + Uridine-5'-Diphosphate-N-Acetyl-Alpha-D-Glucosamine [cytoplasm] + Uridine-5'-Diphosphate-Glucuronate [cytoplasm] => 2 H+ [cytoplasm] + Hyaluronan [extracellular] + 2 Uridine Diphosphate [cytoplasm] | several | - | Has1 | -
Hyaluronan synthase | Hyaluronan Biosynthesis, Precursor 1 [extracellular] + 0.147014 prot_P70312 [cytoplasm] + Uridine-5'-Diphosphate-N-Acetyl-Alpha-D-Glucosamine [cytoplasm] + Uridine-5'-Diphosphate-Glucuronate [cytoplasm] => 2 H+ [cytoplasm] + Hyaluronan [extracellular] + 2 Uridine Diphosphate [cytoplasm] | several | - | Has2 | -
Hyaluronan synthase | 0.151757 prot_Q05A37 [cytoplasm] + Uridine-5'-Diphosphate-N-Acetyl-Alpha-D-Glucosamine [cytoplasm] + Uridine-5'-Diphosphate-Glucuronate [cytoplasm] => 2 H+ [cytoplasm] + Hyaluronan Biosynthesis, Precursor 1 [extracellular] + 2 Uridine Diphosphate [cytoplasm] | several | - | Has1 | -
Hyaluronan synthase | 0.147014 prot_P70312 [cytoplasm] + Uridine-5'-Diphosphate-N-Acetyl-Alpha-D-Glucosamine [cytoplasm] + Uridine-5'-Diphosphate-Glucuronate [cytoplasm] => 2 H+ [cytoplasm] + Hyaluronan Biosynthesis, Precursor 1 [extracellular] + 2 Uridine Diphosphate [cytoplasm] | several | - | Has2 | -

Genes: Gusb, Hyal3, Has3, Has1, Has2, Hexa, Hexb